Cofactor and Prosthetic Group Biosynthesis in Pseudomonas aeruginosa PAO1
Subsystem of Model Exported from COBRA Toolbox (medeirosfilho1/Integration-paeruginosa), a genome-scale metabolic model of Pseudomonas aeruginosa PAO1. It holds 74 reactions and 58 genes.
The model file names no subsystems; reactions are grouped by the subsystem or pathway that their identifiers have in BiGG, VMH, KEGG or MetaCyc, so a group may be only a fragment of its pathway.

1. Acyl-carrier protein synthase (ACPS1), EC 2.7.8.7
   Apoprotein + CoA → ACP + H+ + Adenosine 3',5'-bisphosphate  (cytoplasm)
   Genes: pcpS [PA1165]

2. 4-amino-4-deoxychorismate synthase (ADCS), EC 2.6.1.85
   Chorismate + L-Glutamine → 4-amino-4-deoxychorismate + L-Glutamate  (cytoplasm)
   Genes: pabB [PA1758]

3. 4-aminobenzoate synthase (ADCL), EC 4.1.3.38
   4-amino-4-deoxychorismate → 4-Aminobenzoate + H+ + Pyruvate  (cytoplasm)
   Genes: pabC [PA2964]

4. 1-deoxy-D-xylulose 5-phosphate synthase (DXPS), EC 2.2.1.7
   Glyceraldehyde 3-phosphate + H+ + Pyruvate → CO2 + 1-deoxy-D-xylulose 5-phosphate  (cytoplasm)
   Genes: dxs [PA4044]

5. Dihydrofolate synthase (DHFS), EC 6.3.2.12, 6.3.2.17
   ATP C10H12N5O13P3 + Dihydropteroate + L-Glutamate → ADP C10H12N5O10P2 + 7,8-Dihydrofolate + H+ + Phosphate  (cytoplasm)
   Genes: folC [PA3111]

6. O-Phospho-4-hydroxy-L-threonine:2-oxoglutarate aminotransferase (OHPBAT_f), EC 2.6.1.52
   L-Glutamate + 2-Oxo-3-hydroxy-4-phosphobutanoate → 2-Oxoglutarate + O-Phospho-4-hydroxy-L-threonine  (cytoplasm)
   Genes: serC [PA3167]

7. O-Phospho-4-hydroxy-L-threonine:2-oxoglutarate aminotransferase (OHPBAT_b), EC 2.6.1.52
   2-Oxoglutarate + O-Phospho-4-hydroxy-L-threonine → L-Glutamate + 2-Oxo-3-hydroxy-4-phosphobutanoate  (cytoplasm)
   Genes: serC [PA3167]

8. Erythronate 4-phosphate (4per) dehydrogenase (PERD_b), EC 1.1.1.290
   H+ + NADH + 2-Oxo-3-hydroxy-4-phosphobutanoate → 4-Phospho-D-erythronate + NAD+  (cytoplasm)
   Genes: pdxB [PA1375]

9. Erythrose 4-phosphate dehydrogenase (E4PD_b), EC 1.2.1.72
   4-Phospho-D-erythronate + 2 H+ + NADH → D-Erythrose 4-phosphate + H2O + NAD+  (cytoplasm)
   Genes: epd [PA0551]

10. Erythrose 4-phosphate dehydrogenase (E4PD_f), EC 1.2.1.72
   D-Erythrose 4-phosphate + H2O + NAD+ → 4-Phospho-D-erythronate + 2 H+ + NADH  (cytoplasm)
   Genes: epd [PA0551]

11. Erythronate 4-phosphate (4per) dehydrogenase (PERD_f), EC 1.1.1.290
   4-Phospho-D-erythronate + NAD+ → H+ + NADH + 2-Oxo-3-hydroxy-4-phosphobutanoate  (cytoplasm)
   Genes: pdxB [PA1375]

12. 4-Hydroxy-L-threonine synthase (4HTHRS), EC 4.2.3, 4.2.3.1
   H2O + O-Phospho-4-hydroxy-L-threonine → 4-Hydroxy-L-threonine + Phosphate  (cytoplasm)
   Genes: thrC [PA3735]

13. S-adenosylmethione:2-demethylmenaquinone methyltransferase (AMMQT8_2)
   2-Demethylmenaquinone 8 + S-Adenosyl-L-methionine → S-Adenosyl-L-homocysteine + H+ + Menaquinone 8  (cytoplasm)
   Genes: PA1772

14. Aspartate 1-decarboxylase (ASP1DC), EC 4.1.1.11, 4.1.1.15
   L-Aspartate + H+ → ala__B + CO2  (cytoplasm)
   Genes: panD [PA4731]

15. Pantothenate synthase (PANTS), EC 6.3.2.1
   ala__B + ATP C10H12N5O13P3 + (R)-Pantoate → AMP C10H12N5O7P + H+ + (R)-Pantothenate + Diphosphate  (cytoplasm)
   Genes: panC [PA4730]

16. Pantothenate kinase (PNTK), EC 2.7.1.33
   ATP C10H12N5O13P3 + (R)-Pantothenate → D-4'-Phosphopantothenate + ADP C10H12N5O10P2 + H+  (cytoplasm)
   Genes: PA0724

17. Phosphopantothenate-cysteine ligase (PPNCL2), EC 6.3.2.5
   D-4'-Phosphopantothenate + CTP C9H12N3O14P3 + L-Cysteine → N-((R)-4-Phosphopantothenoyl)-L-cysteine + CMP C9H12N3O8P + H+ + Diphosphate  (cytoplasm)
   Genes: coaC [PA5320]

18. Phosphopantothenoylcysteine decarboxylase (PPCDC), EC 4.1.1.36
   N-((R)-4-Phosphopantothenoyl)-L-cysteine + H+ → CO2 + Pantetheine 4'-phosphate  (cytoplasm)
   Genes: coaC [PA5320]

19. Pantetheine-phosphate adenylyltransferase (PTPATi), EC 2.7.7.3
   ATP C10H12N5O13P3 + H+ + Pantetheine 4'-phosphate → Dephospho-CoA + Diphosphate  (cytoplasm)
   Genes: coaD [PA0363]

20. Dephospho-CoA kinase (DPCOAK), EC 2.7.1.24
   ATP C10H12N5O13P3 + Dephospho-CoA → ADP C10H12N5O10P2 + CoA + H+  (cytoplasm)
   Genes: coaE [PA4529]

21. L-aspartate oxidase (ASPO6), EC 1.4.3.16
   L-Aspartate + O2 → H+ + Hydrogen peroxide + Iminoaspartate  (cytoplasm)
   Genes: nadB [PA0761]

22. Quinolinate synthase (QULNS), EC 2.5.1.72
   Dihydroxyacetone phosphate + Iminoaspartate → 2 H2O + Phosphate + Quinolinate  (cytoplasm)
   Genes: nadA [PA1004]

23. Nicotinate-nucleotide diphosphorylase (carboxylating) (NNDPR), EC 2.4.2.19
   2 H+ + 5-Phospho-alpha-D-ribose 1-diphosphate + Quinolinate → CO2 + Nicotinate D-ribonucleotide + Diphosphate  (cytoplasm)
   Genes: nadC [PA4524]

24. Nicotinate-nucleotide dimethylbenzimidazole phosphoribosyltransferase (NNDMBRT), EC 2.4.2.21
   5,6-Dimethylbenzimidazole + Nicotinate D-ribonucleotide → N1-(5-Phospho-alpha-D-ribosyl)-5,6-dimethylbenzimidazole + H+ + Nicotinate  (cytoplasm)
   Genes: cobU [PA1279]

25. Chorismate pyruvate lyase (CHRPL), EC 4.1.3.40
   Chorismate → 4-Hydroxybenzoate + Pyruvate  (cytoplasm)
   Genes: PA5357

26. Hydroxybenzoate octaprenyltransferase (HBZOPT), EC 2.5.1.39
   4-Hydroxybenzoate + All-trans-Octaprenyl diphosphate → 3-Octaprenyl-4-hydroxybenzoate + Diphosphate  (cytoplasm)
   Genes: ubiA [PA5358]

27. Diaminohydroxyphosphoribosylaminopryrimidine deaminase (25drapp) (DHPPDA2), EC 3.5.4.26
   2 5 Diamino 6 hydroxy 4 5 phosphoribosylamino pyrimidine C9H14N5O8P + H+ + H2O → 5-Amino-6-(5'-phosphoribosylamino)uracil + Ammonium  (cytoplasm)
   Genes: ribD [PA4056]

28. 5-amino-6-(5-phosphoribosylamino)uracil reductase (APRAUR), EC 1.1.1.193
   5-Amino-6-(5'-phosphoribosylamino)uracil + H+ + NADPH → 5-Amino-6-(5'-phosphoribitylamino)uracil + NADP+  (cytoplasm)
   Genes: ribD [PA4056]

29. Pyrimidine phosphatase (PMDPHT), EC 3.1.3.-, 3.1.3.104
   5-Amino-6-(5'-phosphoribitylamino)uracil + H2O → 4-(1-D-Ribitylamino)-5-aminouracil + Phosphate  (cytoplasm)
   Genes: aceK [PA1376]

30. Riboflavin synthase (RBFSa), EC 2.5.1.78, 2.5.1.9
   4-(1-D-Ribitylamino)-5-aminouracil + 3,4-dihydroxy-2-butanone 4-phosphate → 6,7-Dimethyl-8-(1-D-ribityl)lumazine + 2 H2O + Phosphate  (cytoplasm)
   Genes: ribE [PA4053]

31. Riboflavin synthase (RBFSb), EC 2.5.1.9
   2 6,7-Dimethyl-8-(1-D-ribityl)lumazine → 4-(1-D-Ribitylamino)-5-aminouracil + Riboflavin C17H20N4O6  (cytoplasm)
   Genes: ribE [PA4053] and ribC [PA4055]

32. Riboflavin kinase (RBFK), EC 2.7.1.26
   ATP C10H12N5O13P3 + Riboflavin C17H20N4O6 → ADP C10H12N5O10P2 + FMN C17H19N4O9P + H+  (cytoplasm)
   Genes: ribF [PA4561]

33. FMN adenylyltransferase (FMNAT), EC 2.7.7.2
   ATP C10H12N5O13P3 + FMN C17H19N4O9P + H+ → FAD + Diphosphate  (cytoplasm)
   Genes: ribF [PA4561]

34. Dimethylallyltranstransferase (DMATT), EC 2.5.1.1
   Dimethylallyl diphosphate + Isopentenyl diphosphate → Geranyl diphosphate + Diphosphate  (cytoplasm)
   Genes: ispA [PA4043]

35. Geranyltranstransferase (GRTT), EC 2.5.1.10
   Geranyl diphosphate + Isopentenyl diphosphate → Farnesyl diphosphate + Diphosphate  (cytoplasm)
   Genes: ispA [PA4043]

36. Heme O synthase (HEMEOS), EC 2.5.1.-
   Farnesyl diphosphate + H2O + Protoheme C34H30FeN4O4 → H+ + Heme O C49H56FeN4O5 + Diphosphate  (cytoplasm)
   Genes: cyoE [PA1321]

37. Octaprenyl pyrophosphate synthase (OCTDPS), EC 2.5.1.90
   Farnesyl diphosphate + 5 Isopentenyl diphosphate → All-trans-Octaprenyl diphosphate + 5 Diphosphate  (cytoplasm)
   Genes: ispB [PA4569]

38. Ferrochelatase (FCLT), EC 4.99.1.1
   Fe2+ + Protoporphyrin → H+ + Protoheme C34H30FeN4O4  (cytoplasm)
   Genes: hemH [PA4655]

39. Glutamyl-tRNA reductase (GLUTRR), EC 1.2.1.70
   L-Glutamyl-tRNA(Glu) + H+ + NADPH → L-Glutamate 1-semialdehyde + NADP+ + TRNA (Glu)  (cytoplasm)
   Genes: hemA [PA4666]

40. Glutathione synthetase (GTHS), EC 6.3.2.3
   ATP C10H12N5O13P3 + Gamma-L-Glutamyl-L-cysteine + Glycine → ADP C10H12N5O10P2 + Reduced glutathione + H+ + Phosphate  (cytoplasm)
   Genes: gshB [PA0407]

41. GTP diphosphokinase (GTPDPK), EC 2.7.6.5
   ATP C10H12N5O13P3 + GTP C10H12N5O14P3 → AMP C10H12N5O7P + Guanosine 3'-diphosphate 5'-triphosphate + H+  (cytoplasm)
   Genes: relA [PA0934]

42. Hydroxymethylpyrimidine kinase (ATP) (HMPK1), EC 2.7.1.49
   4-Amino-5-hydroxymethyl-2-methylpyrimidine + ATP C10H12N5O13P3 → 4-Amino-2-methyl-5-phosphomethylpyrimidine + ADP C10H12N5O10P2 + H+  (cytoplasm)
   Genes: thiD [PA3975]

43. Phosphomethylpyrimidine kinase (PMPK), EC 2.7.4.7
   4-Amino-2-methyl-5-phosphomethylpyrimidine + ATP C10H12N5O13P3 → 2-Methyl-4-amino-5-hydroxymethylpyrimidine diphosphate + ADP C10H12N5O10P2  (cytoplasm)
   Genes: thiD [PA3975]

44. 2-C-methyl-D-erythritol 4-phosphate cytidylyltransferase (MEPCT), EC 2.7.7.60
   2-C-methyl-D-erythritol 4-phosphate + CTP C9H12N3O14P3 + H+ → 4-(cytidine 5'-diphospho)-2-C-methyl-D-erythritol + Diphosphate  (cytoplasm)
   Genes: ygbP [PA3633]

45. 4-(cytidine 5'-diphospho)-2-C-methyl-D-erythritol kinase (CDPMEK), EC 2.7.1.148
   4-(cytidine 5'-diphospho)-2-C-methyl-D-erythritol + ATP C10H12N5O13P3 → 2-phospho-4-(cytidine 5'-diphospho)-2-C-methyl-D-erythritol + ADP C10H12N5O10P2 + H+  (cytoplasm)
   Genes: ipk [PA4669]

46. 2-C-methyl-D-erythritol 2,4-cyclodiphosphate synthase (MECDPS), EC 4.6.1.12
   2-phospho-4-(cytidine 5'-diphospho)-2-C-methyl-D-erythritol → 2-C-methyl-D-erythritol 2,4-cyclodiphosphate + CMP C9H12N3O8P  (cytoplasm)
   Genes: ygbB [PA3627]

47. 3-methyl-2-oxobutanoate hydroxymethyltransferase (MOHMT), EC 2.1.2.11
   3-Methyl-2-oxobutanoate + H2O + 5,10-Methylenetetrahydrofolate → 2-Dehydropantoate + 5,6,7,8-Tetrahydrofolate  (cytoplasm)
   Genes: panB [PA4729]

48. 2-dehydropantoate 2-reductase (DPR), EC 1.1.1.169
   2-Dehydropantoate + H+ + NADPH → NADP+ + (R)-Pantoate  (cytoplasm)
   Genes: panE [PA4397]

49. NAD kinase (NADK), EC 2.7.1.23
   ATP C10H12N5O13P3 + NAD+ → ADP C10H12N5O10P2 + H+ + NADP+  (cytoplasm)
   Genes: PA3088

50. NAD synthase (nh3) (NADS1), EC 6.3.1.5, 6.3.5.1
   ATP C10H12N5O13P3 + Deamino-NAD+ + Ammonium → AMP C10H12N5O7P + H+ + NAD+ + Diphosphate  (cytoplasm)
   Genes: nadE [PA4920]

51. Nicotinamide-nucleotide adenylyltransferase (NMNAT), EC 2.7.7.1, 2.7.7.18
   ATP C10H12N5O13P3 + H+ + NMN C11H14N2O8P → NAD+ + Diphosphate  (cytoplasm)
   Genes: nadD [PA4006]

52. Naphthoate synthase (NPHS), EC 4.1.3.36
   O-Succinylbenzoyl-CoA → CoA + 1,4-Dihydroxy-2-naphthoate  (cytoplasm)
   Genes: liuC [PA2013]

53. 2-octaprenyl-6-hydroxyphenol methylase (OHPHM), EC 2.1.1.222
   2-Octaprenyl-6-hydroxyphenol + S-Adenosyl-L-methionine → 2-Octaprenyl-6-methoxyphenol + S-Adenosyl-L-homocysteine + H+  (cytoplasm)
   Genes: ubiG [PA3171]

54. 2-octaprenyl-6-methoxyphenol hydroxylase (OMPHHX)
   2-Octaprenyl-6-methoxyphenol + 0.5 O2 → 2-Octaprenyl-6-methoxy-1,4-benzoquinol  (cytoplasm)
   Genes: ubiH [PA5223]

55. 2-Octaprenyl-6-methoxy-benzoquinol methylase (OMBZLM), EC 2.1.1.201
   2-Octaprenyl-6-methoxy-1,4-benzoquinol + S-Adenosyl-L-methionine → 2-Octaprenyl-3-methyl-6-methoxy- 1,4-benzoquinol + S-Adenosyl-L-homocysteine + H+  (cytoplasm)
   Genes: ubiE [PA5063]

56. 2-Octaprenyl-3-methyl-6-methoxy-1,4-benzoquinol hydroxylase (OMMBLHX)
   2-Octaprenyl-3-methyl-6-methoxy- 1,4-benzoquinol + 0.5 O2 → 2-Octaprenyl-3-methyl-5-hydroxy-6-methoxy-1,4-benzoquinol  (cytoplasm)
   Genes: PA5221

57. 3-Dimethylubiquinonol 3-methyltransferase (DMQMT), EC 2.1.1.64
   2-Octaprenyl-3-methyl-5-hydroxy-6-methoxy-1,4-benzoquinol + S-Adenosyl-L-methionine → S-Adenosyl-L-homocysteine + H+ + ubq8h2  (cytoplasm)
   Genes: ubiG [PA3171]

58. Porphobilinogen synthase (PPBNGS), EC 4.2.1.24
   2 5-Amino-4-oxopentanoate → H+ + 2 H2O + Porphobilinogen  (cytoplasm)
   Genes: hemB [PA5243]

59. Hydroxymethylbilane synthase (HMBS), EC 2.5.1.61, 4.3.1.8
   H2O + 4 Porphobilinogen → Hydroxymethylbilane + 4 Ammonium  (cytoplasm)
   Genes: hemC [PA5260]

60. Uroporphyrinogen-III synthase (UPP3S), EC 4.2.1.75
   Hydroxymethylbilane → H2O + Uroporphyrinogen III  (cytoplasm)
   Genes: hemD [PA5259]

61. Uroporphyrinogen decarboxylase (uroporphyrinogen III) (UPPDC1), EC 4.1.1.37
   4 H+ + Uroporphyrinogen III → 4 CO2 + Coproporphyrinogen III  (cytoplasm)
   Genes: hemE [PA5034]

62. Coproporphyrinogen oxidase (O2 required) (CPPPGO), EC 1.3.3.3
   Coproporphyrinogen III + 2 H+ + O2 → 2 CO2 + 2 H2O + Protoporphyrinogen IX  (cytoplasm)
   Genes: hemF [PA0024]

63. Pyridoxamine kinase (PYDAMK), EC 2.7.1.35
   ATP C10H12N5O13P3 + Pyridoxamine → ADP C10H12N5O10P2 + H+ + Pyridoxamine 5'-phosphate  (cytoplasm)
   Genes: pdxY [PA5516]

64. Pyridoxamine 5'-phosphate oxidase (PYAM5PO), EC 1.4.3.5
   H2O + O2 + Pyridoxamine 5'-phosphate → Hydrogen peroxide + Ammonium + Pyridoxal 5'-phosphate  (cytoplasm)
   Genes: pdxH [PA1049]

65. Pyridoxal kinase (PYDXK), EC 2.7.1.35
   ATP C10H12N5O13P3 + Pyridoxal → ADP C10H12N5O10P2 + 2 H+ + Pyridoxal 5'-phosphate  (cytoplasm)
   Genes: pdxY [PA5516]

66. Sirohydrochlorin dehydrogenase (NAD) (SHCHD2), EC 1.3.1.76
   NAD+ + Dihydrosirohydrochlorin C42H40N4O16 → 2 H+ + NADH + Sirohydrochlorin C42H38N4O16  (cytoplasm)
   Genes: cysG [PA2611]

67. Sirohydrochlorin ferrochelatase (SHCHF), EC 4.99.1.4
   Fe2+ + Sirohydrochlorin C42H38N4O16 → 2 H+ + Siroheme C42H36FeN4O16  (cytoplasm)
   Genes: cysG [PA2611]

68. Cobinamide adenyltransferase (CBIAT_f), EC 2.5.1.17
   ATP C10H12N5O13P3 + Cobinamide + H2O → adcoba + Phosphate + Diphosphate  (cytoplasm)
   Genes: cobO [PA1272]

69. Cobinamide adenyltransferase (CBIAT_b), EC 2.5.1.17
   adcoba + Phosphate + Diphosphate → ATP C10H12N5O13P3 + Cobinamide + H2O  (cytoplasm)
   Genes: cobO [PA1272]

70. Enterochelin synthase (ENTCS)
   3 (2,3-Dihydroxybenzoyl)adenylate + 3 L-seryl-AMP → 6 AMP C10H12N5O7P + Enterochelin + 9 H+  (cytoplasm)
   Genes: pcpS [PA1165]

71. Pyridoxine 5-phosphate phosphatase (PDXPP), EC 3.1.3.74
   H2O + Pyridoxine 5'-phosphate → Phosphate + Pyridoxine  (cytoplasm)
   Genes: phoA [PA3296]

72. Pyridoxine kinase (PYDXNK), EC 2.7.1.35
   ATP C10H12N5O13P3 + Pyridoxine → ADP C10H12N5O10P2 + H+ + Pyridoxine 5'-phosphate  (cytoplasm)
   Genes: pdxY [PA5516]

73. 2,3-dihydroxybenzoate adenylate synthase (DHBSr_b), EC 2.7.7.58
   (2,3-Dihydroxybenzoyl)adenylate + Diphosphate → 2,3-Dihydroxybenzoate + ATP C10H12N5O13P3 + H+  (cytoplasm)

74. 2,3-dihydroxybenzoate adenylate synthase (DHBSr_f), EC 2.7.7.58
   2,3-Dihydroxybenzoate + ATP C10H12N5O13P3 + H+ → (2,3-Dihydroxybenzoyl)adenylate + Diphosphate  (cytoplasm)

Genes: thrC, pcpS, pabC, pabB, PA1772, ribD, panD, nadB, cobO, ipk, PA5357, hemF, folC, ispA, ubiG, coaE, panE, dxs, epd, hemH, ribF, hemA, gshB, relA, ubiA, cyoE, hemC, thiD, ygbB, ygbP, panB, PA3088, nadE, nadD, cobU, nadC, liuC, ispB, serC, ubiE, PA5221, ubiH, panC, phoA, pdxB, aceK, PA0724, hemB, coaC, coaD, pdxH, pdxY, nadA, ribE, ribC, cysG, hemD, hemE